Path2Models BMID000000140745: Histidine metabolism
Organism: Vibrio cholerae serotype O1 (strain MJ-1236)
16 reactions and 14 genes.
The model assigns no subsystems; reactions are grouped by the KEGG pathway of their KEGG reaction, so a group may be only a fragment of its pathway. Arrows are two-way because the pipeline did not curate directions.

1. 4-imidazolone-5-propanoate amidohydrolase (MNXR55662_i), EC 3.5.2.7
   H(+) + H2O + 4-Imidazolone-5-propanoate ⇌ H(+) + N-formimidoyl-L-glutamate(1-)  (intracellular)
   Genes: VCD_003139
   KEGG R02288

2. N-Formimino-L-glutamate formiminohydrolase (MNXR33152_i), EC 3.5.3.8
   H2O + N-formimidoyl-L-glutamate(1-) ⇌ formamide + L-glutamate  (intracellular)
   Genes: VCD_003140
   KEGG R02285

3. 5-Amino-2-oxopentanoate:2-oxoglutarate aminotransferase (MNXR31722_i), EC 2.6.1.9
   3-(imidazol-4-yl)-2-oxopropyl phosphate(2-) + L-glutamate ⇌ L-histidinol phosphate(1-) + 2-oxoglutarate  (intracellular)
   Genes: VCD_003208
   KEGG R03243

4. L-Histidinol-phosphate phosphohydrolase (MNXR2969_i), EC 3.1.3.15
   L-histidinol(1+) + phosphate ⇌ L-histidinol phosphate(1-) + H2O  (intracellular)
   Genes: VCD_003207
   KEGG R03013

5. R04558 (MNXR31741_i), EC 2.4.2.-, 4.1.3.-
   H(+) + D-erythro-1-(imidazol-4-yl)glycerol 3-phosphate(2-) + 5-amino-1-(5-phospho-D-ribosyl)imidazole-4-carboxamide(2-) + L-glutamate ⇌ 5-[(5-phospho-1-deoxy-D-ribulos-1-ylimino)methylamino]-1-(5-phospho-D-ribosyl)imidazole-4-carboxamide + L-glutamine zwitterion  (intracellular)
   Genes: VCD_003204 or VCD_003206
   KEGG R04558

6. N-(5'-Phospho-D-ribosylformimino)-5-amino-1- (5''-phospho-D-ribosyl)-4-imidazolecarboxamide ketol-isomerase (MNXR4439_i), EC 5.3.1.16
   1-(5-phospho-D-ribosyl)-5-[(5-phospho-D-ribosylamino)methylideneamino]imidazole-4-carboxamide(4-) ⇌ 5-[(5-phospho-1-deoxy-D-ribulos-1-ylimino)methylamino]-1-(5-phospho-D-ribosyl)imidazole-4-carboxamide  (intracellular)
   Genes: VCD_003205
   KEGG R04640

7. 5-Formiminotetrahydrofolate:L-glutamate N-formiminotransferase (MNXR32839_i), EC 2.1.2.5, 4.3.1.4
   L-glutamate + 5-formimidoyltetrahydrofolate(2-) ⇌ N-formimidoyl-L-glutamate(1-) + (6S)-5,6,7,8-tetrahydrofolate  (intracellular)
   Genes: VCD_003140
   KEGG R02287

8. 4,5-Dihydro-4-oxo-5-imidazolepropanoate hydro-lyase (MNXR56038_i), EC 4.2.1.49
   H(+) + 4-Imidazolone-5-propanoate ⇌ H(+) + H2O + trans-urocanate  (intracellular)
   Genes: VCD_003141
   KEGG R02914

9. L-histidine ammonia-lyase (urocanate-forming) (MNXR2963_i), EC 4.3.1.3
   NH4(+) + trans-urocanate ⇌ L-histidine zwitterion  (intracellular)
   Genes: VCD_003142
   KEGG R01168

10. L-histidinal:NAD+ oxidoreductase (MNXR59227_i), EC 1.1.1.23
   H2O + L-histidinal + NAD(+) ⇌ 2 H(+) + NADH(2-) + L-histidine zwitterion  (intracellular)
   Genes: VCD_003209
   KEGG R01163

11. Imidazole acetaldehyde:NAD+ oxidoreductase (MNXR3098_i), EC 1.2.1.3
   2 H(+) + NADH(2-) + imidazole-4-acetate ⇌ imidazole-4-acetaldehyde + H2O + NAD(+)  (intracellular)
   Genes: VCD_002555 or VCD_003508
   KEGG R04065

12. L-Histidinol:NAD+ oxidoreductase (MNXR58251_i), EC 1.1.1.23
   H(+) + NADH(2-) + L-histidinal ⇌ L-histidinol(1+) + NAD(+)  (intracellular)
   Genes: VCD_003209
   KEGG R03012

13. 1-(5-phospho-D-ribosyl)-ATP:diphosphate phospho-alpha-D-ribosyl-transferase (MNXR55088_i), EC 2.4.2.17
   ATP + 5-phosphoribosyl diphosphate ⇌ diphosphate(3-) + 1-(5-phospho-D-ribosyl)-ATP  (intracellular)
   Genes: VCD_003210
   KEGG R01071

14. Phosphoribosyl-ATP pyrophosphohydrolase (MNXR4426_i), EC 3.6.1.31
   H(+) + diphosphate(3-) + 1-(5-phosphoribosyl)-5'-AMP ⇌ 1-(5-phospho-D-ribosyl)-ATP + H2O  (intracellular)
   Genes: VCD_003203
   KEGG R04035

15. D-erythro-1-(Imidazol-4-yl)glycerol 3-phosphate hydro-lyase (MNXR3090_i), EC 4.2.1.19
   3-(imidazol-4-yl)-2-oxopropyl phosphate(2-) + H2O ⇌ D-erythro-1-(imidazol-4-yl)glycerol 3-phosphate(2-)  (intracellular)
   Genes: VCD_003207
   KEGG R03457

16. 1-(5-phospho-D-ribosyl)-AMP 1,6-hydrolase (MNXR4424_i), EC 3.5.4.19
   1-(5-phospho-D-ribosyl)-5-[(5-phospho-D-ribosylamino)methylideneamino]imidazole-4-carboxamide(4-) ⇌ 1-(5-phosphoribosyl)-5'-AMP + H2O  (intracellular)
   Genes: VCD_003203
   KEGG R04037